One subsystem of cmtKEGGModel (sysbiomics/Cordyceps_militaris-GEM), a genome-scale metabolic model of an organism or community that the file does not name: 7 reactions and 3 genes.

reaction | equation | compartment | EC | gene rule | PMID
octanoyl-[acp]:protein N6-octanoyltransferase | Octanoyl-[acp] + Apoprotein ⇌ Acyl-carrier protein + Protein N6-(octanoyl)lysine | system | 2.3.1.181 | CCM_03425 | -
lipoyl-[acp]:protein N6-lipoyltransferase | Lipoyl-[acp] + Apoprotein ⇌ Acyl-carrier protein + Protein N6-(lipoyl)lysine | system | 2.3.1.181 | CCM_03425 | -
protein N6-(octanoyl)lysine:sulfur sulfurtransferase | 2 S-Adenosyl-L-methionine + Protein N6-(octanoyl)lysine + 2 Sulfur donor ⇌ 2 L-Methionine + 2 5'-Deoxyadenosine + Protein N6-(lipoyl)lysine | system | 2.8.1.8 | CCM_04889 | -
octanoyl-[acp]:sulfur sulfurtransferase | 2 S-Adenosyl-L-methionine + Octanoyl-[acp] + 2 Sulfur donor ⇌ 2 L-Methionine + 2 5'-Deoxyadenosine + Lipoyl-[acp] | system | 2.8.1.8 | CCM_04889 | -
rxn07585 | Lipoyl-AMP + Apoprotein ⇌ AMP + Protein N6-(lipoyl)lysine | system | 6.3.1.20 | CCM_02165 | -
[lipoyl-carrier protein]-L-lysine:lipoate ligase (AMP-forming) | ATP + Apoprotein + (R)-Lipoate ⇌ Diphosphate + AMP + Protein N6-(lipoyl)lysine | system | 6.3.1.20 | CCM_02165 | -
ATP:lipoate adenylyltransferase | ATP + (R)-Lipoate ⇌ Diphosphate + Lipoyl-AMP | system | 6.3.1.20 | CCM_02165 | -

Subsystem: Lipoic acid metabolism